MTB_iSM810_COBRA (erolkavvas/iEK1011_materials): Exchange and demand reactions
Organism: Mycobacterium tuberculosis H37Rv
42 reactions.

Boundary reactions, cytosol, leaves the system: BIOMASS; NH3; NO2; O2; CO2; 3-(3aS,4S,5R,7aS)-5-hydroxy-7a-methyl-1-oxo-octahydro-1H-indene-4-carboxylate.

Boundary reactions, cytosol, closed by default: FOR; GLYCOLATE; AC; ACAL; AN; CITR; GL; GN; HYXN; NAC; T3; Urea; XAN; PROPANOATE; Hexanoate; HEXACOSANOATE; tetracosanoate; TETRADECANOATE; EICOSANOATE; PENTADECANOATE; HEPTADECANOATE; NONADECANOATE; HEXADECANOATE; 9_HEXADECENOATE; 9_OCTADECENOATE; PENTADECANOATE; DODECANOATE; TAGcat; PHOSPHATIDYLCHOLINE; BIOT; CO_II; MO2; BSA; ELECTROPHILE[X]; H2X; N_ACETYL_S_CONJUGATE.